Pathway: Metabolic pathways - Euwallacea fornicatus (polyphagous shot-hole borer) (part 5 of 8)
KEGG pathway efor01100
Organism: Euwallacea fornicatus (polyphagous shot-hole borer) (Eukaryotes > Animals > Insects > Coleoptera)
The steps and any description are KEGG's general ones. This genome's genes are matched to them by orthology.
Only part of this genome's gene assignments is listed here.

Further reactions
- Adenosine <=> Inosine. Adenosine + H2O <=> Inosine + Ammonia (R01560, EC 3.5.4.4). Catalysed by adenosine deaminase CECR1: 136349329.
- Thiamin monophosphate <=> Thiamine. Thiamin monophosphate + H2O <=> Thiamine + Orthophosphate (R02135, EC 3.1.3.1). Catalysed by alkaline phosphatase: Alp12, 136340057.
- Thiamine <=> Thiamin diphosphate. ATP + Thiamine <=> AMP + Thiamin diphosphate (R00619, EC 2.7.6.2). Catalysed by thiamine pyrophosphokinase: 136341023.
- L-Tryptophan <=> Tryptamine. L-Tryptophan <=> Tryptamine + CO2 (R00685, EC 4.1.1.105, 4.1.1.28). Catalysed by aromatic-L-amino-acid/L-tryptophan decarboxylase: 136347010.
- [Protein]-L-serine + UDP-N-acetyl-D-galactosamine <=> Tn antigen. UDP-N-acetyl-D-galactosamine + [Protein]-L-serine <=> UDP + Tn antigen (R05907, EC 2.4.1.41). Catalysed by polypeptide N-acetylgalactosaminyltransferase: 136340222.
- Tn antigen <=> Thomsen-Friedenreich antigen. UDP-D-galactose + Tn antigen <=> UDP + Thomsen-Friedenreich antigen (R05908, EC 2.4.1.122). Catalysed by glycoprotein-N-acetylgalactosamine 3-beta-galactosyltransferase: 136348307, 136348357, 136351014.
- 5-Hydroxy-2-oxo-4-ureido-2,5-dihydro-1H-imidazole-5-carboxylate <=> (S)-Allantoin. 5-Hydroxy-2-oxo-4-ureido-2,5-dihydro-1H-imidazole-5-carboxylate <=> (S)-Allantoin + CO2 (R06604, EC 4.1.1.97). Catalysed by 2-oxo-4-hydroxy-4-carboxy-5-ureidoimidazoline decarboxylase: 136345612.
- L-Threonine <=> 2-Oxobutanoate. L-Threonine <=> 2-Oxobutanoate + Ammonia (R00996, EC 4.3.1.19). Catalysed by threonine dehydratase: Srr (136342294).
- (Gal)1 (GlcNAc)2 (S)2 <=> (Gal)1 (GlcNAc)2 (S)1. G13073 + H2O <=> G13074 + Sulfate (R07808, EC 3.1.6.14). Catalysed by N-acetylglucosamine-6-sulfatase: 136344926.
- L-Cystathionine <=> L-Cysteine. L-Cystathionine + H2O <=> L-Cysteine + Ammonia + 2-Oxobutanoate (R01001, EC 4.4.1.1). Catalysed by cystathionine gamma-lyase: Cth (136349547).
- N-Acetyl-D-mannosamine 6-phosphate <=> N-Acetylneuraminate 9-phosphate. N-Acetylneuraminate 9-phosphate + Orthophosphate <=> N-Acetyl-D-mannosamine 6-phosphate + Phosphoenolpyruvate + H2O (R04435, EC 2.5.1.56, 2.5.1.57). Catalysed by sialic acid synthase: NANS (136340738).
- N-Acetylneuraminate 9-phosphate <=> N-Acetylneuraminate. N-Acetylneuraminate 9-phosphate + H2O <=> N-Acetylneuraminate + Orthophosphate (R01805, EC 3.1.3.29). Catalysed by N-acylneuraminate-9-phosphatase: 136341428.
- L-Tyrosine <=> Tyramine. L-Tyrosine <=> Tyramine + CO2 (R00736, EC 4.1.1.28). Catalysed by aromatic-L-amino-acid/L-tryptophan decarboxylase: 136347010.
- (2R)-3-Sulfolactate <=> 3-Sulfopyruvate. (2R)-3-Sulfolactate + NAD+ <=> 3-Sulfopyruvate + NADH + H+ (R07136, EC 1.1.1.37). Catalysed by malate dehydrogenase: Mdh1; malate dehydrogenase: Mdh2.
- N-Acetylornithine <=> L-Ornithine. N-Acetylornithine + H2O <=> Acetate + L-Ornithine (R00669, EC 3.5.1.14). Catalysed by aminoacylase: 136343289.
- L-Aspartate <=> beta-Alanine. L-Aspartate <=> beta-Alanine + CO2 (R00489, EC 4.1.1.15). Catalysed by glutamate decarboxylase: Gad1.
- (GalNAc)2 (GlcA)1 (LIdoA)1 (S)3 <=> (GalNAc)2 (GlcA)1 (LIdoA)1 (S)2. G13041 + H2O <=> G13042 + Sulfate (R07821, EC 3.1.6.13). Catalysed by iduronate 2-sulfatase: Ids.
- (GalNAc)2 (GlcA)1 (S)1 <=> DWA-2. G13043 + H2O <=> DWA-2 + N-Acetylgalactosamine (R07824, EC 3.2.1.35). Catalysed by hyaluronoglucosaminidase: 136342385.
- Acetoacetate <=> (R)-3-Hydroxybutanoate. (R)-3-Hydroxybutanoate + NAD+ <=> Acetoacetate + NADH + H+ (R01361, EC 1.1.1.30). Catalysed by 3-hydroxybutyrate dehydrogenase: 136340588.
- L-Serine <=> Pyruvate. L-Serine <=> Pyruvate + Ammonia (R00220, EC 4.3.1.19). Catalysed by threonine dehydratase: Srr.
- 3-Aminopropanal <=> beta-Alanine. 3-Aminopropanal + NAD+ + H2O <=> beta-Alanine + NADH + H+ (R00904, EC 1.2.1.3, 1.2.1.5). Catalysed by aldehyde dehydrogenase (NAD+): 136340157, 136345266; aldehyde dehydrogenase (NAD(P)+): 136347218; aldehyde dehydrogenase family 7 member A1: Aldh7A1.
- N-Acetyl-alpha-D-galactosamine 1-phosphate <=> UDP-N-acetyl-D-galactosamine. UTP + N-Acetyl-alpha-D-galactosamine 1-phosphate <=> Diphosphate + UDP-N-acetyl-D-galactosamine (R10183, EC 2.7.7.83). Catalysed by UDP-N-acetylglucosamine/UDP-N-acetylgalactosamine diphosphorylase: 136345079, mmy.
- Androstenedione <=> Testosterone. Testosterone + NAD+ <=> Androstenedione + NADH + H+ (R01836, EC 1.1.1.239). Catalysed by 17beta-estradiol 17-dehydrogenase / 3alpha(17beta)-hydroxysteroid dehydrogenase (NAD+) / 3-oxoacyl-[acyl-carrier protein] reductase alpha subunit: 136340514.
- Testosterone <=> Dihydrotestosterone. Dihydrotestosterone + NADP+ <=> Testosterone + NADPH + H+ (R02497, EC 1.3.1.22). Catalysed by 3-oxo-5-alpha-steroid 4-dehydrogenase 3 / polyprenol reductase: 136340930.
- N4-Acetylaminobutanal <=> 4-Acetamidobutanoate. N4-Acetylaminobutanal + NAD+ + H2O <=> 4-Acetamidobutanoate + NADH + H+ (R05050, EC 1.2.1.3). Catalysed by aldehyde dehydrogenase (NAD+): 136340157, 136345266; aldehyde dehydrogenase family 7 member A1: Aldh7A1.
- (S)-Malate <=> Pyruvate + CO2. (S)-Malate + NADP+ <=> Pyruvate + CO2 + NADPH + H+ (R00216, EC 1.1.1.40). Catalysed by malate dehydrogenase (oxaloacetate-decarboxylating)(NADP+): Men-b (136345484), 136346042.
- Sulfate <=> Adenylyl sulfate. ATP + Sulfate <=> Diphosphate + Adenylyl sulfate (R00529, EC 2.7.7.4). Catalysed by 3'-phosphoadenosine 5'-phosphosulfate synthase: 136340761, Papss (136344671).
- Adenylyl sulfate <=> 3'-Phosphoadenylyl sulfate. ATP + Adenylyl sulfate <=> ADP + 3'-Phosphoadenylyl sulfate (R00509, EC 2.7.1.25). Catalysed by 3'-phosphoadenosine 5'-phosphosulfate synthase: 136340761, Papss.
- 2,5-Dioxopentanoate <=> 2-Oxoglutarate. 2,5-Dioxopentanoate + NADP+ + H2O <=> 2-Oxoglutarate + NADPH + H+ (R00264, EC 1.2.1.3). Catalysed by aldehyde dehydrogenase (NAD+): 136340157, 136345266.
- Phenylpyruvate <=> L-Phenylalanine. L-Phenylalanine + 2-Oxoglutarate <=> Phenylpyruvate + L-Glutamate (R00694, EC 2.6.1.1, 2.6.1.5). Catalysed by tyrosine aminotransferase: Tat; aspartate aminotransferase, cytoplasmic: Got1; aspartate aminotransferase, mitochondrial: Got2.
- Pectate <=> Digalacturonate. Pectate + H2O <=> Digalacturonate + Pectate (R02360, EC 3.2.1.15). Catalysed by polygalacturonase: 136346915, 136347831.
- L-Glutamate 5-semialdehyde <=> L-Glutamate. L-Glutamate 5-semialdehyde + NADP+ + H2O <=> L-Glutamate + NADPH + H+ (R13148, EC 1.2.1.88). Catalysed by 1-pyrroline-5-carboxylate dehydrogenase: P5CDh1 (136342360).
- Sarcosine <=> Glycine. Sarcosine + Tetrahydrofolate + Electron-transferring flavoprotein <=> Glycine + 5,10-Methylenetetrahydrofolate + Reduced electron-transferring flavoprotein (R00611, EC 1.5.8.3). Catalysed by sarcosine dehydrogenase: Sardh (136343711).
- D-Mannose 6-phosphate <=> 3-Deoxy-D-glycero-D-galacto-non-2-ulopyranosonate 9-phosphate. Phosphoenolpyruvate + D-Mannose 6-phosphate + H2O <=> 3-Deoxy-D-glycero-D-galacto-non-2-ulopyranosonate 9-phosphate + Orthophosphate (R11439, EC 2.5.1.132). Catalysed by sialic acid synthase: NANS.
- UDP-glucuronate <=> UDP-D-xylose. UDP-glucuronate <=> UDP-D-xylose + CO2 (R01384, EC 4.1.1.35). Catalysed by UDP-glucuronate decarboxylase: 136348811.
- myo-Inositol <=> D-Glucuronate. myo-Inositol + Oxygen <=> D-Glucuronate + H2O (R01184, EC 1.13.99.1). Catalysed by inositol oxygenase: Miox (136342417).
- N-Acetyl-D-glucosamine <=> N-Acetyl-D-glucosamine 6-phosphate. ATP + N-Acetyl-D-glucosamine <=> ADP + N-Acetyl-D-glucosamine 6-phosphate (R01201, EC 2.7.1.59). Catalysed by N-acetylglucosamine kinase: Nagk (136344978).
- N-Acylsphingosine <=> Glucosylceramide. UDP-glucose + N-Acylsphingosine <=> UDP + Glucosylceramide (R01497, EC 2.4.1.80). Catalysed by ceramide glucosyltransferase: GlcT (136350383).
- Betaine aldehyde <=> Betaine. Betaine aldehyde + NAD+ + H2O <=> Betaine + NADH + 2 H+ (R02565, EC 1.2.1.8). Catalysed by aldehyde dehydrogenase family 7 member A1: Aldh7A1.
- Betaine aldehyde <=> Betaine. Betaine aldehyde + NADP+ + H2O <=> Betaine + NADPH + 2 H+ (R02566, EC 1.2.1.8). Catalysed by aldehyde dehydrogenase family 7 member A1: Aldh7A1.
- Lc3Cer <=> Lc4Cer. UDP-D-galactose + Lc3Cer <=> UDP + Lc4Cer (R06006, EC 2.4.1.86). Catalysed by beta-1,3-galactosyltransferase 5: 136341537.
- Hexadecanoic acid <=> Palmitoyl-CoA. ATP + Hexadecanoic acid + CoA <=> AMP + Palmitoyl-CoA + Diphosphate (R01280, EC 6.2.1.3). Catalysed by long-chain-fatty-acid---CoA ligase: 136338967, Acsl (136348729); long-chain-fatty-acid---CoA ligase: bgm (136347078).
- Ubiquinone + NADH + H+ => Ubiquinol + NAD+. Ubiquinone + NADH + H+ + 4 H+ <=> Ubiquinol + NAD+ + 4 H+ (R11945, EC 7.1.1.2). Catalysed by NADH-ubiquinone oxidoreductase chain 4: 136349773; NADH-ubiquinone oxidoreductase chain 6: 136349778; NADH dehydrogenase (ubiquinone) Fe-S protein 1: ND-75 (136340074); NADH dehydrogenase (ubiquinone) Fe-S protein 2: ND-49 (136344991); NADH dehydrogenase (ubiquinone) Fe-S protein 3: ND-30 (136348387); NADH dehydrogenase (ubiquinone) Fe-S protein 7: 136347403; NADH dehydrogenase (ubiquinone) Fe-S protein 8: ND-23 (136342465); NADH dehydrogenase (ubiquinone) flavoprotein 1: ND-51 (136341880); NADH dehydrogenase (ubiquinone) flavoprotein 2: ND-24 (136349417).
- Ubiquinone + Succinate <=> Ubiquinol + Fumarate (R13223, EC 1.3.5.1). Catalysed by succinate dehydrogenase (ubiquinone) flavoprotein subunit: SdhA; succinate dehydrogenase (ubiquinone) iron-sulfur subunit: SdhB.
- D-Ribose 5-phosphate <=> 5-Phospho-alpha-D-ribose 1-diphosphate. ATP + D-Ribose 5-phosphate <=> AMP + 5-Phospho-alpha-D-ribose 1-diphosphate (R01049, EC 2.7.6.1). Catalysed by ribose-phosphate pyrophosphokinase: Prps (136340918).
- (Glc)3 (GlcNAc)2 (Man)9 (PP-Dol)1 + Protein asparagine <=> Dolichyl diphosphate + (Glc)3 (GlcNAc)2 (Man)9 (Asn)1. Protein asparagine + G00008 <=> Dolichyl diphosphate + G00009 (R05976, EC 2.4.99.18). Catalysed by dolichyl-diphosphooligosaccharide---protein glycosyltransferase subunit 4: 136341579; dolichyl-diphosphooligosaccharide---protein glycosyltransferase: Stt3A (136341871), Stt3B (136341995); dolichyl-diphosphooligosaccharide---protein glycosyltransferase subunit 1 (ribophorin I): 136341844; dolichyl-diphosphooligosaccharide---protein glycosyltransferase subunit 2 (ribophorin II): OstDelta (136346862); dolichyl-diphosphooligosaccharide---protein glycosyltransferase subunit DAD1/OST2: Dad1 (136349366); dolichyl-diphosphooligosaccharide---protein glycosyltransferase subunit DDOST/WBP1: Ost48 (136342934).
- Malonyl-[acyl-carrier protein] + Hexadecanoyl-[acp] <=> 3-Oxostearoyl-[acp]. Hexadecanoyl-[acp] + Malonyl-[acyl-carrier protein] <=> 3-Oxostearoyl-[acp] + Acyl-carrier protein + CO2 (R07762, EC 2.3.1.179, 2.3.1.199). Catalysed by 3-oxoacyl-[acyl-carrier-protein] synthase II: 136349594; elongation of very long chain fatty acids protein 6: Baldspot (136344143).
- Hexadecanoic acid <=> Palmitoyl-CoA. Palmitoyl-CoA + H2O <=> CoA + Hexadecanoic acid (R01274, EC 3.1.2.22). Catalysed by palmitoyl-protein thioesterase: Ppt2 (136342059), Ppt1 (136346916).
- Palmitoyl-CoA + Retinol <=> CoA + Retinyl palmitate (R02367, EC 2.3.1.76). Catalysed by diacylglycerol O-acyltransferase 1: mdy.
- Retinol <=> Retinal. Retinol + NAD+ <=> Retinal + NADH + H+ (R02124, EC 1.1.1.1). Catalysed by S-(hydroxymethyl)glutathione dehydrogenase / alcohol dehydrogenase: Fdh (136345350).
- Links Retinol and Retinyl ester. Acyl-CoA + Retinol <=> CoA + Retinyl ester (R02366, EC 2.3.1.76). Catalysed by diacylglycerol O-acyltransferase 1: mdy.
- 11-cis-Retinol <=> 11-cis-Retinyl palmitate. Palmitoyl-CoA + 11-cis-Retinol <=> CoA + 11-cis-Retinyl palmitate (R08381, EC 2.3.1.76). Catalysed by diacylglycerol O-acyltransferase 1: mdy.
- Retinol <=> Retinal. Retinol + NADP+ <=> Retinal + NADPH + H+ (R08379, EC 1.1.1.300). Catalysed by dehydrogenase/reductase SDR family member 4: Dhrs4 (136346236); retinol dehydrogenase 11: 136348222; retinol dehydrogenase 12: 136343726.
- CoA <=> Acyl-carrier protein. CoA + Apo-[acyl-carrier protein] <=> Adenosine 3',5'-bisphosphate + Acyl-carrier protein (R01625, EC 2.7.8.-). Catalysed by 4'-phosphopantetheinyl transferase: 136345460.
- Malonyl-CoA <=> Very-long-chain 3-oxoacyl-CoA. Very-long-chain acyl-CoA + Malonyl-CoA <=> Very-long-chain 3-oxoacyl-CoA + CO2 + CoA (R10825, EC 2.3.1.199). Catalysed by elongation of very long chain fatty acids protein 6: Baldspot; elongation of very long chain fatty acids protein 4: 136345768; elongation of very long chain fatty acids protein 7: 136341771.
- Acetoacetyl-CoA <=> Acetoacetate. Succinyl-CoA + Acetoacetate <=> Succinate + Acetoacetyl-CoA (R00410, EC 2.8.3.5). Catalysed by 3-oxoacid CoA-transferase: SCOT (136343643).
- Episterol <=> 5,7,24(28)-Ergostatrienol. Episterol + 2 Ferrocytochrome b5 + Oxygen + 2 H+ <=> 5,7,24(28)-Ergostatrienol + 2 Ferricytochrome b5 + 2 H2O (R07505). Catalysed by Delta7-sterol 5-desaturase: 136348913.
- 24-Methylenecholesterol <=> 24-epi-Campesterol. 24-Methylenecholesterol + NADPH + H+ <=> 24-epi-Campesterol + NADP+ (R11096, EC 1.3.1.-). Catalysed by Delta24-sterol reductase: 136350644.
- Carnosine <=> beta-Alanyl-N(pi)-methyl-L-histidine. S-Adenosyl-L-methionine + Carnosine <=> S-Adenosyl-L-homocysteine + beta-Alanyl-N(pi)-methyl-L-histidine (R02144, EC 2.1.1.22). Catalysed by carnosine N-methyltransferase: 136348628.
- 3-Oxopropanoate <=> beta-Alanine. beta-Alanine + 2-Oxoglutarate <=> 3-Oxopropanoate + L-Glutamate (R00908, EC 2.6.1.19). Catalysed by 4-aminobutyrate aminotransferase / (S)-3-amino-2-methylpropionate transaminase: 136347652.
- Methylmalonate <=> (R)-Methylmalonyl-CoA. Methylmalonate + CoA + ATP <=> (R)-Methylmalonyl-CoA + AMP + Diphosphate (R03383, EC 6.2.1.-). Catalysed by malonyl-CoA/methylmalonyl-CoA synthetase: Acsf3 (136349640).
- Propanoyl-CoA <=> 2-Methylacetoacetyl-CoA. Propanoyl-CoA + Acetyl-CoA <=> CoA + 2-Methylacetoacetyl-CoA (R00927, EC 2.3.1.16). Catalysed by acetyl-CoA acyltransferase 2: yip2; acetyl-CoA acyltransferase: Mtpbeta.
- Propanoyl-CoA <=> Enzyme N6-(S-propyldihydrolipoyl)lysine. Propanoyl-CoA + Enzyme N6-(dihydrolipoyl)lysine <=> CoA + Enzyme N6-(S-propyldihydrolipoyl)lysine (R10998, EC 2.3.1.168). Catalysed by 2-oxoisovalerate dehydrogenase E2 component (dihydrolipoyl transacylase): Dbct.
- L-Glutamate <=> L-Glutamine. L-Glutamine + H2O <=> L-Glutamate + Ammonia (R00256, EC 3.5.1.2, 6.3.5.5). Catalysed by glutaminase: GLS (136350395); carbamoyl-phosphate synthase / aspartate carbamoyltransferase / dihydroorotase: rudimentary.
- 2-Oxoglutaramate <=> 2-Oxoglutarate. 2-Oxoglutaramate + H2O <=> 2-Oxoglutarate + Ammonia (R00269, EC 3.5.1.3). Catalysed by omega-amidase: 136340516.
- 2-Oxoglutarate <=> L-Glutamate. 2 L-Glutamate + NAD+ <=> L-Glutamine + 2-Oxoglutarate + NADH + H+ (R00093, EC 1.4.1.14). Catalysed by glutamate synthase (NADH): 136340759.
- L-Glutamate <=> (S)-1-Pyrroline-5-carboxylate. (S)-1-Pyrroline-5-carboxylate + NAD+ + 2 H2O <=> L-Glutamate + NADH + H+ (R00707, EC 1.2.1.88). Catalysed by 1-pyrroline-5-carboxylate dehydrogenase: P5CDh1.
- 2-Oxoglutarate <=> L-Glutamate. L-Glutamate + NAD+ + H2O <=> 2-Oxoglutarate + Ammonia + NADH + H+ (R00243, EC 1.4.1.3). Catalysed by glutamate dehydrogenase (NAD(P)+): Gdh.
- Glycine + 2-Oxoglutarate <=> Glyoxylate + L-Glutamate. Glycine + H2O + Oxygen <=> Glyoxylate + Ammonia + Hydrogen peroxide (R00366, EC 1.4.3.3). Catalysed by D-amino-acid oxidase: Daao2 (136348974).
- (4R)-4-Hydroxy-2-oxoglutarate <=> L-erythro-4-Hydroxyglutamate. L-erythro-4-Hydroxyglutamate + 2-Oxoglutarate <=> (4R)-4-Hydroxy-2-oxoglutarate + L-Glutamate (R05052, EC 2.6.1.1). Catalysed by aspartate aminotransferase, cytoplasmic: Got1; aspartate aminotransferase, mitochondrial: Got2.
- L-erythro-4-Hydroxyglutamate <=> L-1-Pyrroline-3-hydroxy-5-carboxylate. L-1-Pyrroline-3-hydroxy-5-carboxylate + NAD+ + 2 H2O <=> L-erythro-4-Hydroxyglutamate + NADH + H+ (R04444, EC 1.2.1.88). Catalysed by 1-pyrroline-5-carboxylate dehydrogenase: P5CDh1.
- L-erythro-4-Hydroxyglutamate <=> L-1-Pyrroline-3-hydroxy-5-carboxylate. L-1-Pyrroline-3-hydroxy-5-carboxylate + NADP+ + 2 H2O <=> L-erythro-4-Hydroxyglutamate + NADPH + H+ (R04445, EC 1.2.1.88). Catalysed by 1-pyrroline-5-carboxylate dehydrogenase: P5CDh1.
- L-erythro-4-Hydroxyglutamate <=> L-4-Hydroxyglutamate semialdehyde. L-erythro-4-Hydroxyglutamate + NADH + H+ <=> L-4-Hydroxyglutamate semialdehyde + NAD+ + H2O (R05051, EC 1.2.1.88). Catalysed by 1-pyrroline-5-carboxylate dehydrogenase: P5CDh1.
- L-Serine + Glyoxylate <=> Glycine + Hydroxypyruvate. L-Serine + Pyruvate <=> Hydroxypyruvate + L-Alanine (R00585, EC 2.6.1.51). Catalysed by alanine-glyoxylate transaminase / serine-glyoxylate transaminase / serine-pyruvate transaminase: Agxt.
- Pyridoxine <=> Pyridoxine phosphate. ATP + Pyridoxine <=> ADP + Pyridoxine phosphate (R01909, EC 2.7.1.35). Catalysed by pyridoxine kinase: Pdxk (136350876).
- Pyridoxine <=> Pyridoxine phosphate. Pyridoxine + Orthophosphate <=> Pyridoxine phosphate + H2O (R01911, EC 3.1.3.74). Catalysed by pyridoxal phosphate phosphatase PHOSPHO2: 136345936.
- Hydroxypyruvate <=> 2-Hydroxy-3-oxopropanoate (R01394, EC 5.3.1.22). Catalysed by hydroxypyruvate isomerase: Gip (136341289).
- Glycine <=> L-Threonine. L-Threonine <=> Glycine + Acetaldehyde (R00751, EC 4.1.2.48). Catalysed by threonine aldolase: 136343086.
- D-Aspartate <=> Oxaloacetate. D-Aspartate + H2O + Oxygen <=> Oxaloacetate + Ammonia + Hydrogen peroxide (R00359, EC 1.4.3.1). Catalysed by D-aspartate oxidase: Daao1 (136340721).
- Acetate <=> Acetyl adenylate. ATP + Acetate <=> Diphosphate + Acetyl adenylate (R00316, EC 6.2.1.1). Catalysed by acetyl-CoA synthetase: AcCoAS.
- Acetyl adenylate <=> Acetyl-CoA. Acetyl adenylate + CoA <=> AMP + Acetyl-CoA (R00236, EC 6.2.1.1). Catalysed by acetyl-CoA synthetase: AcCoAS.
- Acetaldehyde <=> Acetate. Acetaldehyde + NAD+ + H2O <=> Acetate + NADH + H+ (R00710, EC 1.2.1.3). Catalysed by aldehyde dehydrogenase (NAD+): 136340157, 136345266; aldehyde dehydrogenase family 7 member A1: Aldh7A1.
- Acetaldehyde <=> Acetate. Acetaldehyde + NADP+ + H2O <=> Acetate + NADPH + H+ (R00711, EC 1.2.1.5). Catalysed by aldehyde dehydrogenase (NAD(P)+): 136347218.
- Acetyl phosphate <=> Acetate. Acetyl phosphate + H2O <=> Acetate + Orthophosphate (R00317, EC 3.6.1.7). Catalysed by acylphosphatase: 136348586.
- Pyruvate <=> Acetyl-CoA. Pyruvate + CoA + NAD+ <=> Acetyl-CoA + CO2 + NADH + H+ (R00209, EC 1.2.1.104). Catalysed by pyruvate dehydrogenase E1 component subunit alpha: 136346099; pyruvate dehydrogenase E1 component subunit beta: Pdhb (136345690); dihydrolipoyl dehydrogenase: 136347260; pyruvate dehydrogenase E2 component (dihydrolipoyllysine-residue acetyltransferase): muc (136340226).
- Pyruvate <=> (S)-Lactate. (S)-Lactate + NAD+ <=> Pyruvate + NADH + H+ (R00703, EC 1.1.1.27). Catalysed by L-lactate dehydrogenase: Ldh (136341225).
- Pyruvate <=> L-Cysteine. L-Cysteine + H2O <=> Hydrogen sulfide + Pyruvate + Ammonia (R00782, EC 4.4.1.1, 4.4.1.13). Catalysed by kynurenine---oxoglutarate transaminase / cysteine-S-conjugate beta-lyase / glutamine---phenylpyruvate transaminase: Kyat; cystathionine gamma-lyase: Cth.
- L-Cystine <=> Thiocysteine. L-Cystine + H2O <=> Pyruvate + Ammonia + Thiocysteine (R02408, EC 4.4.1.1, 4.4.1.13). Catalysed by kynurenine---oxoglutarate transaminase / cysteine-S-conjugate beta-lyase / glutamine---phenylpyruvate transaminase: Kyat; cystathionine gamma-lyase: Cth.
- L-Cysteate <=> 3-Sulfopyruvate. L-Cysteate + 2-Oxoglutarate <=> 3-Sulfopyruvate + L-Glutamate (R02433, EC 2.6.1.1). Catalysed by aspartate aminotransferase, cytoplasmic: Got1; aspartate aminotransferase, mitochondrial: Got2.
- 3-Sulfinylpyruvate <=> 3-Sulfino-L-alanine. 3-Sulfino-L-alanine + 2-Oxoglutarate <=> 3-Sulfinylpyruvate + L-Glutamate (R02619, EC 2.6.1.1). Catalysed by aspartate aminotransferase, cytoplasmic: Got1; aspartate aminotransferase, mitochondrial: Got2.
- 3-Sulfino-L-alanine <=> L-Cysteine. L-Cysteine + Oxygen <=> 3-Sulfino-L-alanine (R00893, EC 1.13.11.20). Catalysed by cysteine dioxygenase: 136341569.
- L-Cysteine + [Enzyme]-cysteine <=> [Enzyme]-S-sulfanylcysteine. [Enzyme]-cysteine + L-Cysteine <=> [Enzyme]-S-sulfanylcysteine + L-Alanine (R07460, EC 2.8.1.7). Catalysed by cysteine desulfurase: Nfs1 (136343486).
- 3-Sulfino-L-alanine <=> Hypotaurine. 3-Sulfino-L-alanine <=> Hypotaurine + CO2 (R02466, EC 4.1.1.15). Catalysed by glutamate decarboxylase: Gad1.
- Taurine <=> L-Cysteate. L-Cysteate <=> Taurine + CO2 (R01682, EC 4.1.1.15). Catalysed by glutamate decarboxylase: Gad1.
- Mercaptopyruvate <=> L-Cysteine. L-Cysteine + 2-Oxoglutarate <=> Mercaptopyruvate + Glutamate (R00896, EC 2.6.1.1). Catalysed by aspartate aminotransferase, cytoplasmic: Got1; aspartate aminotransferase, mitochondrial: Got2.
- Phosphoenolpyruvate <=> Pyruvate. Nucleoside triphosphate + Pyruvate <=> NDP + Phosphoenolpyruvate (R02320, EC 2.7.1.40). Catalysed by pyruvate kinase: 136345375.
- 2-Oxoglutarate <=> Succinyl-CoA. 2-Oxoglutarate + CoA + NAD+ <=> Succinyl-CoA + CO2 + NADH + H+ (R08549, EC 1.2.1.105). Catalysed by 2-oxoglutarate dehydrogenase E1 component: Nc73EF; dihydrolipoyl dehydrogenase: 136347260; 2-oxoglutarate dehydrogenase E2 component (dihydrolipoamide succinyltransferase): 136345529.
- D-Glutamate <=> D-Glutamine. D-Glutamine + H2O <=> D-Glutamate + Ammonia (R01579, EC 3.5.1.2). Catalysed by glutaminase: GLS.
- Desmosterol <=> Cholesterol. Cholesterol + NADP+ <=> Desmosterol + H+ + NADPH (R01457, EC 1.3.1.72). Catalysed by Delta24-sterol reductase: 136350644.
- 7-Dehydrodesmosterol <=> 7-Dehydrocholesterol. 7-Dehydrodesmosterol + NADPH + H+ <=> 7-Dehydrocholesterol + NADP+ (R07507, EC 1.3.1.72). Catalysed by Delta24-sterol reductase: 136350644.
- Lathosterol <=> 5alpha-Cholesta-7,24-dien-3beta-ol. Lathosterol + NADP+ <=> 5alpha-Cholesta-7,24-dien-3beta-ol + NADPH + H+ (R05703, EC 1.3.1.72). Catalysed by Delta24-sterol reductase: 136350644.
- 2-Methylpropanoyl-CoA <=> 2-Methylprop-2-enoyl-CoA. 2-Methylpropanoyl-CoA + Acceptor <=> 2-Methylprop-2-enoyl-CoA + Reduced acceptor (R02661, EC 1.3.8.1, 1.3.8.5, 1.3.8.7). Catalysed by butyryl-CoA dehydrogenase: Arc42, 136347324; acyl-CoA dehydrogenase: Mcad; short-chain 2-methylacyl-CoA dehydrogenase: 136346669.
- 2-Methylprop-2-enoyl-CoA <=> (S)-3-Hydroxyisobutyryl-CoA. 2-Methylprop-2-enoyl-CoA + H2O <=> (S)-3-Hydroxyisobutyryl-CoA (R04224, EC 4.2.1.17). Catalysed by enoyl-CoA hydratase: Echs1; enoyl-CoA hydratase / long-chain 3-hydroxyacyl-CoA dehydrogenase: Mtpalpha.
- (S)-3-Hydroxyisobutyryl-CoA <=> (S)-3-Hydroxyisobutyrate. (S)-3-Hydroxyisobutyryl-CoA + H2O <=> CoA + (S)-3-Hydroxyisobutyrate (R05064, EC 3.1.2.4). Catalysed by 3-hydroxyisobutyryl-CoA hydrolase: 136340699.
- (S)-3-Hydroxyisobutyrate <=> (S)-Methylmalonate semialdehyde. (S)-3-Hydroxyisobutyrate + NAD+ <=> (S)-Methylmalonate semialdehyde + NADH + H+ (R05066, EC 1.1.1.31). Catalysed by 3-hydroxyisobutyrate/3-hydroxypropionate dehydrogenase: 136341547.
- (S)-Methylmalonate semialdehyde <=> Propanoyl-CoA. (S)-Methylmalonate semialdehyde + CoA + NAD+ <=> Propanoyl-CoA + CO2 + NADH + H+ (R00935, EC 1.2.1.27). Catalysed by malonate-semialdehyde dehydrogenase (acetylating) / methylmalonate-semialdehyde dehydrogenase: 136347728.
- (S)-Methylmalonate semialdehyde <=> Methylmalonate. (S)-Methylmalonate semialdehyde + NAD+ + H2O <=> Methylmalonate + NADH + H+ (R03869, EC 1.2.1.3). Catalysed by aldehyde dehydrogenase (NAD+): 136340157, 136345266; aldehyde dehydrogenase family 7 member A1: Aldh7A1.
- (S)-Methylmalonate semialdehyde <=> L-3-Aminoisobutanoate. L-3-Aminoisobutanoate + 2-Oxoglutarate <=> (S)-Methylmalonate semialdehyde + L-Glutamate (R04188, EC 2.6.1.22). Catalysed by 4-aminobutyrate aminotransferase / (S)-3-amino-2-methylpropionate transaminase: 136347652.
- 2-Methylpropanoyl-CoA <=> [Dihydrolipoyllysine-residue (2-methylpropanoyl)transferase] S-(2-methylpropanoyl)dihydrolipoyllysine. 2-Methylpropanoyl-CoA + Enzyme N6-(dihydrolipoyl)lysine <=> CoA + [Dihydrolipoyllysine-residue (2-methylpropanoyl)transferase] S-(2-methylpropanoyl)dihydrolipoyllysine (R02662, EC 2.3.1.168). Catalysed by 2-oxoisovalerate dehydrogenase E2 component (dihydrolipoyl transacylase): Dbct.
- (9Z,12Z,15Z)-Octadecatrienoic acid <=> Phosphatidylcholine. Phosphatidylcholine + H2O <=> 1-Acyl-sn-glycero-3-phosphocholine + (9Z,12Z,15Z)-Octadecatrienoic acid (R07859, EC 3.1.1.4). Catalysed by secretory phospholipase A2: GXIVsPLA2 (136338948), 136342518, 136345197, 136346202, GIIIspla2 (136346407); phospholipase B1, membrane-associated: 136349134; calcium-independent phospholipase A2: iPLA2-VIA (136349411).
- Phosphatidylcholine <=> Phosphatidate. Phosphatidylcholine + H2O <=> Phosphatidate + Choline (R01310, EC 3.1.4.4). Catalysed by phospholipase D1/2: Pld (136347855); phospholipase D3/4: 136340542.
- Phosphatidylcholine <=> Phosphatidylserine. Phosphatidylcholine + L-Serine <=> Phosphatidylserine + Choline (R07377). Catalysed by phosphatidylserine synthase 1: l(3)77CDf (136339441).
- Phenylpyruvate <=> 2-Hydroxy-3-phenylpropenoate (R01378, EC 5.3.2.1). Catalysed by phenylpyruvate tautomerase: 136344853.
- Phenylacetic acid <=> Phenylacetaldehyde. Phenylacetaldehyde + NAD+ + H2O <=> Phenylacetic acid + NADH + H+ (R02536, EC 1.2.1.5). Catalysed by aldehyde dehydrogenase (NAD(P)+): 136347218.
- Phenylacetic acid <=> Phenylacetaldehyde. Phenylacetaldehyde + NADP+ + H2O <=> Phenylacetic acid + NADPH + H+ (R02537, EC 1.2.1.5). Catalysed by aldehyde dehydrogenase (NAD(P)+): 136347218.
- 3-Fumarylpyruvate <=> Fumarate + Pyruvate. 3-Fumarylpyruvate + H2O <=> Fumarate + Pyruvate (R01085, EC 3.7.1.5). Catalysed by acylpyruvate hydrolase: 136342946.
- L-Phenylalanine <=> Phenethylamine. L-Phenylalanine <=> Phenethylamine + CO2 (R00699, EC 4.1.1.28). Catalysed by aromatic-L-amino-acid/L-tryptophan decarboxylase: 136347010.
- L-Phenylalanine <=> L-Tyrosine. Tetrahydrobiopterin + L-Phenylalanine + Oxygen <=> Dihydrobiopterin + L-Tyrosine + H2O (R01795, EC 1.14.16.1). Catalysed by phenylalanine-4-hydroxylase: Hn (136341338).
- L-Tyrosine + 3,4-Dihydroxy-L-phenylalanine <=> Dopaquinone. 3,4-Dihydroxy-L-phenylalanine + L-Tyrosine + Oxygen <=> Dopaquinone + 3,4-Dihydroxy-L-phenylalanine + H2O (R02078, EC 1.14.18.1). Catalysed by tyrosinase: PPO2.
- 3-(4-Hydroxyphenyl)pyruvate <=> 2-Hydroxy-3-(4-hydroxyphenyl)propenoate (R03342, EC 5.3.2.1). Catalysed by phenylpyruvate tautomerase: 136344853.
- 4-Hydroxyphenylacetaldehyde <=> 4-Hydroxyphenylacetate. 4-Hydroxyphenylacetaldehyde + NAD+ + H2O <=> 4-Hydroxyphenylacetate + NADH + H+ (R02695, EC 1.2.1.5). Catalysed by aldehyde dehydrogenase (NAD(P)+): 136347218.
- 4-Hydroxyphenylacetaldehyde <=> 4-Hydroxyphenylacetate. 4-Hydroxyphenylacetaldehyde + NADP+ + H2O <=> 4-Hydroxyphenylacetate + NADPH + H+ (R02697, EC 1.2.1.5). Catalysed by aldehyde dehydrogenase (NAD(P)+): 136347218.
- 4-Coumaryl alcohol <=> p-Hydroxyphenyl lignin (R04007, EC 1.11.1.7). Catalysed by peroxiredoxin 6: Prx6a (136350385).
- Coniferyl alcohol <=> Guaiacyl lignin (R02596, EC 1.11.1.7). Catalysed by peroxiredoxin 6: Prx6a.
- Sinapyl alcohol <=> Syringyl lignin (R03919, EC 1.11.1.7). Catalysed by peroxiredoxin 6: Prx6a.
- 2,3-Bisphospho-D-glycerate <=> 2-Phospho-D-glycerate. 2,3-Bisphospho-D-glycerate + H2O <=> 2-Phospho-D-glycerate + Orthophosphate (R09532, EC 3.1.3.80). Catalysed by multiple inositol-polyphosphate phosphatase / 2,3-bisphosphoglycerate 3-phosphatase: Mipp2 (136338733), Mipp1 (136340393).
- D-Ribulose 5-phosphate <=> D-Ribulose. ATP + D-Ribulose <=> ADP + D-Ribulose 5-phosphate (R01526, EC 2.7.1.47). Catalysed by D-ribulokinase: 136348742.
- GMP <=> GDP. GDP + H2O <=> GMP + Orthophosphate (R00328, EC 3.6.1.6). Catalysed by ectonucleoside triphosphate diphosphohydrolase 5/6: NTPase (136343075); soluble calcium-activated nucleotidase 1: 136340036.
- Guanosine 3'-diphosphate 5'-triphosphate <=> Guanosine 3',5'-bis(diphosphate). Guanosine 3'-diphosphate 5'-triphosphate + H2O <=> Guanosine 3',5'-bis(diphosphate) + Orthophosphate (R03409, EC 3.6.1.11). Catalysed by exopolyphosphatase: pn (136339157).
- GDP <=> GTP. GTP + Pyruvate <=> GDP + Phosphoenolpyruvate (R00430, EC 2.7.1.40). Catalysed by pyruvate kinase: 136345375.
- GTP <=> 3',5'-Cyclic GMP. GTP <=> 3',5'-Cyclic GMP + Diphosphate (R00434, EC 4.6.1.1, 4.6.1.2). Catalysed by adenylate cyclase: ACXD (136349445); guanylate cyclase, other: 136346634, 136348608; adenylate cyclase 1: rut (136343116); adenylate cyclase 2: Adcy2 (136348399); adenylate cyclase 3: Ac3 (136341831); adenylate cyclase 5: 136344226; adenylate cyclase 8: Adcy8 (136341103); adenylate cyclase 9: Ac13E (136342977); guanylate cyclase soluble subunit alpha: Gycalpha99B (136347928); guanylate cyclase soluble subunit beta: Gycbeta100B (136347931); guanylate cyclase 2F: 136341761.
- 3',5'-Cyclic GMP <=> GMP. 3',5'-Cyclic GMP + H2O <=> GMP (R01234, EC 3.1.4.17, 3.1.4.35). Catalysed by dual 3',5'-cyclic-AMP and -GMP phosphodiesterase 11: Pde11 (136338779); retinal rod rhodopsin-sensitive cGMP 3',5'-cyclic phosphodiesterase subunit delta: PrBP (136342395); high affinity cGMP-specific 3',5'-cyclic phosphodiesterase 9: Pde9 (136341833); cGMP-specific 3',5'-cyclic phosphodiesterase, invertebrate: Pde6 (136343349); cGMP-dependent 3',5'-cyclic phosphodiesterase: 136350903; cAMP and cAMP-inhibited cGMP 3',5'-cyclic phosphodiesterase 10: 136342432.
- Xanthosine 5'-phosphate <=> Xanthosine. Xanthosine 5'-phosphate + H2O <=> Xanthosine + Orthophosphate (R02719, EC 3.1.3.5). Catalysed by 5'-nucleotidase: 136341504, Nt5b; 5'-nucleotidase: 136347284.
- dGTP <=> dGMP. dGTP + H2O <=> dGMP + Diphosphate (R01855, EC 3.6.1.-). Catalysed by XTP/dITP diphosphohydrolase: 136350807.
- Deoxyguanosine <=> dGMP. dGMP + H2O <=> Deoxyguanosine + Orthophosphate (R01968, EC 3.1.3.5, 3.1.3.89). Catalysed by 5'-nucleotidase: 136341504, Nt5b; 5'-deoxynucleotidase: 136342646; 5'-nucleotidase: 136347284.
- Dihydrofolate <=> Folate. Dihydrofolate + NAD+ <=> Folate + NADH + H+ (R02235, EC 1.5.1.3). Catalysed by dihydrofolate reductase: Dhfr.
- Folate <=> Tetrahydrofolate. Tetrahydrofolate + 2 NAD+ <=> Folate + 2 NADH + 2 H+ (R00937, EC 1.5.1.3). Catalysed by dihydrofolate reductase: Dhfr.
